Exchange/demand reaction in Helicobacter cinaedi CCUG 18818
Subsystem of AGORA 1.03 Helicobacter cinaedi CCUG 18818, a genome-scale metabolic model of Helicobacter cinaedi CCUG 18818. It holds 97 reactions and 102 genes.

1. Demand for ATP, Cytosolic
   ATP + H2O => ADP + H+ + phosphate  (cytosol)

2. DNA replication
   => DNA replication  (cytosol)
   Genes: 537971.5.peg.1081 and 537971.5.peg.1165 and 537971.5.peg.1287 and 537971.5.peg.1718 and 537971.5.peg.1839 and 537971.5.peg.2090 and 537971.5.peg.2091 and 537971.5.peg.311 and 537971.5.peg.358 and 537971.5.peg.359 and 537971.5.peg.375 and 537971.5.peg.471 and 537971.5.peg.870 and 537971.5.peg.887 and 537971.5.peg.942

3. Protein biosynthesis
   => Protein biosynthesis  (cytosol)
   Genes: 537971.5.peg.1000 and 537971.5.peg.1001 and 537971.5.peg.1002 and 537971.5.peg.1003 and 537971.5.peg.1005 and 537971.5.peg.1135 and 537971.5.peg.1163 and 537971.5.peg.1171 and 537971.5.peg.1256 and 537971.5.peg.1273 and 537971.5.peg.1300 and 537971.5.peg.134 and 537971.5.peg.1352 and 537971.5.peg.1353 and 537971.5.peg.1381 and 537971.5.peg.1619 and 537971.5.peg.1627 and 537971.5.peg.1628 and 537971.5.peg.1806 and 537971.5.peg.1833 and 537971.5.peg.1838 and 537971.5.peg.1840 and 537971.5.peg.1842 and 537971.5.peg.1851 and 537971.5.peg.1890 and 537971.5.peg.2064 and 537971.5.peg.2075 and 537971.5.peg.2080 and 537971.5.peg.2084 and 537971.5.peg.2096 and 537971.5.peg.2165 and 537971.5.peg.2213 and 537971.5.peg.2216 and 537971.5.peg.2217 and 537971.5.peg.2219 and 537971.5.peg.2244 and 537971.5.peg.225 and 537971.5.peg.237 and 537971.5.peg.319 and 537971.5.peg.478 and 537971.5.peg.481 and 537971.5.peg.548 and 537971.5.peg.549 and 537971.5.peg.556 and 537971.5.peg.557 and 537971.5.peg.559 and 537971.5.peg.560 and 537971.5.peg.561 and 537971.5.peg.565 and 537971.5.peg.658 and 537971.5.peg.740 and 537971.5.peg.760 and 537971.5.peg.786 and 537971.5.peg.802 and 537971.5.peg.946 and 537971.5.peg.97 and 537971.5.peg.971 and 537971.5.peg.977 and 537971.5.peg.978 and 537971.5.peg.979 and 537971.5.peg.980 and 537971.5.peg.981 and 537971.5.peg.982 and 537971.5.peg.983 and 537971.5.peg.984 and 537971.5.peg.985 and 537971.5.peg.986 and 537971.5.peg.987 and 537971.5.peg.988 and 537971.5.peg.989 and 537971.5.peg.990 and 537971.5.peg.991 and 537971.5.peg.992 and 537971.5.peg.993 and 537971.5.peg.994 and 537971.5.peg.995 and 537971.5.peg.996

4. RNA transcription
   => RNA transcription  (cytosol)
   Genes: 537971.5.peg.1004 and 537971.5.peg.1097 and 537971.5.peg.1845 and 537971.5.peg.2083 and 537971.5.peg.2089 and 537971.5.peg.2098 and 537971.5.peg.309 and 537971.5.peg.310 and 537971.5.peg.558 and 537971.5.peg.600

Boundary reactions, cytosol, leaves the system: 5-deoxyribose; S-Adenosyl-4-methylthio-2-oxobutanoate; Biotin; 5-Deoxyadenosine.

Boundary reactions, cytosol, both ways: 4,5-dihydroxy-2,3-pentanedione; Produced biomass; Sulfur.

Boundary reactions, extracellular space, both ways: acetate; L-alanine; L-alanyl-L-aspartate; L-alanyl-L-glutamine; L-alanyl-L-glutamate; L-alanylglycine; L-alanyl-L-histidine; L-alanyl-L-leucine; L-alanyl-L-threonine; L-asparagine; arsenite; arsenate; L-aspartate(1-); Biotin; calcium(2+); Cadmium; L-cysteinylglycine; Chloride; carbon dioxide; Co2+; Cu2+; L-cysteine; laurate; Fe2+; Fe3+; Formate; Fumarate; glycolaldehyde; L-glutamine; L-glutamate(1-); Glycine; Glycyl-L-asparagine; Glycyl-L-aspartate; Gly-Cys; Glycyl-L-glutamine; Glycyl-L-glutamate; Glycylleucine; Glycyl-L-methionine; Glycylphenylalanine; Glycylproline; Glycyl-L-tyrosine; proton; Hydrogen; Water; Hexadecanoate (n-C16:0); Hg2+; L-histidine; L-isoleucine; potassium; (S)-lactate; L-leucine; L-lysinium(1+); (S)-malate(2-); D-Methionine; L-methionine; L-methionyl-L-alanine; L-methionine-R-sulfoxide; L-Methionine Sulfoxide; magnesium; Mn2+; Sodium; Nicotinate; Ammonium; Nitrite; Nitrate; O2; octadecanoate (n-C18:0); Lead; L-phenylalanine; hydrogenphosphate; propionate; Diphosphate; L-proline; Pyridoxal; Pyridoxine; L-serine; sulfate; Succinate; L-threonine; trimethylamine; Trimethylamine N-oxide; tetradecanoate (n-C14:0); L-tyrosine; Urea; L-valine; Zinc.